AGORA2 Escherichia coli O111 H11 str CVM9553: Others
Organism: Escherichia coli O111 H11 str CVM9553
3 reactions and 3 genes.

- 2,3-Dihydroxybenzoate + ATP + H+ => (2,3-Dihydroxybenzoyl)adenylate + Diphosphate in the cytosol. 2,3-dihydroxybenzoate adenylate synthase (EC 2.7.7.58), encoded by BC10_RS17175.
- NADP+ + Protein dithiol <=> H+ + NADPH + Protein disulfide in the cytosol. NADPH protein-disulfide oxidoreductase, encoded by BC10_RS04695.
- H2O + Peptide-L-methionine + Oxidized thioredoxin <=> Peptide-L-methionine (R)-S-oxide + Reduced thioredoxin in the cytosol. Peptide-methionine thioredoxin-disulfide S-oxidoreductase, encoded by BC10_RS12795.